EMBL GEMs Paenibacillus daejeonensis DSM 15491: Mannan Metabolism
Organism: Paenibacillus daejeonensis DSM 15491
6 reactions and 2 genes.
The model file names no subsystems; reactions are grouped by the subsystem or pathway that their identifiers have in BiGG, VMH, KEGG or MetaCyc, so a group may be only a fragment of its pathway.

- 149 H2O + Galactomannan (n=600 repeat units mannose, alpha-1,4 man) → 150 Galactomannan(n=4 repeat units mannose, alpha-1,4 man) in the extracellular space. Hydrolysis of galactomannan (extracellular), encoded by WP_020619236.1.
- 99 H2O + Galactomannan (n=600 repeat units mannose, alpha-1,4 man) → 100 Galactomannan(n=6 repeat units mannose, alpha-1,4 man) in the extracellular space. Hydrolysis of galactomannan (extracellular), encoded by WP_020619236.1.
- 124 H2O + Galactomannan (n=600 repeat units mannose, alpha-1,4 man) → 75 Galactomannan(n=4 repeat units mannose, alpha-1,4 man) + 50 Galactomannan(n=6 repeat units mannose, alpha-1,4 man) in the extracellular space. Hydrolysis of galactomannan (extracellular), encoded by WP_020619236.1.
- H2O + Mannotetraose → D-Mannose + Mannotriose (beta-1,4) in the cytosol. Mannase, encoded by WP_020617636.1.
- H2O + Mannotriose (beta-1,4) → D-Mannose + Mannobiose (beta-1,4) in the cytosol. Mannase, encoded by WP_020617636.1.
- H2O + Mannobiose (beta-1,4) → 2 D-Mannose in the cytosol. Mannase, encoded by WP_020617636.1.